S69_minglc_871_04-11-2021 (andreas-wagner-uzh/community-assembly-2022): Tryptophan metabolism
Organism: an organism or community that the file does not name
5 reactions.
The model file names no subsystems; reactions are grouped by the subsystem or pathway that their identifiers have in BiGG, VMH, KEGG or MetaCyc, so a group may be only a fragment of its pathway.

1. rxn02743
   H2O + o-Aminomuconate -> NH3 + 4-Oxalocrotonate  (cytosol)

2. rxn12018
   NADPH + O2 + H+ + L-Cysteine + 3-Indoleacetaldoxime -> 2 H2O + NADP + S-(Indolylmethylthiohydroximoyl)-L-cysteine  (cytosol)

3. L-Kynurenine,NADPH:oxygen oxidoreductase (3-hydroxylating)
   NADPH + O2 + H+ + L-Kynurenine -> H2O + NADP + 3-Hydroxy-L-kynurenine  (cytosol)

4. rxn02989
   H2O + quln <-> 2-Amino-3-carboxymuconate semialdehyde  (cytosol)

5. 2-Amino-3-carboxymuconate semialdehyde carboxy-lyase
   2-Amino-3-carboxymuconate semialdehyde -> CO2 + 2-Aminomuconate semialdehyde  (cytosol)